One subsystem of SRR9220378.asm1 (Gibbons-Lab/2021_microbiome_course_data), a genome-scale metabolic model of an organism or community that the file does not name: 13 reactions and 13 genes.
The model file names no subsystems; reactions are grouped by the subsystem or pathway that their identifiers have in BiGG, VMH, KEGG or MetaCyc, so a group may be only a fragment of its pathway.

- 3-Sulfino-L-alanine + 2-Oxoglutarate + H+ <-> 3-Sulfinopyruvate + L-Glutamate in the cytosol. 3-sulfino-alanine transaminase (irreversible) (EC 2.6.1.1), encoded by k141_12_232.
- Cys Gly + H2O -> L-Cysteine + Glycine in the cytosol. Alanyl aminopeptidase (cys-gly) (EC 3.4.11.1, 3.4.11.2, 3.4.11.23, 3.4.13.-, 3.4.13.18), encoded by k141_11_66 or k141_17_4.
- L-Cysteine + H2O -> Hydrogen sulfide + Ammonium + Pyruvate in the cytosol. Cysteine Desulfhydrase (EC 4.4.1.1, 4.4.1.28, 4.4.1.8), encoded by k141_11_166 or k141_16_304 or k141_16_356 or k141_16_525.
- O-Acetyl-L-serine + Hydrogen sulfide -> Acetate + L-Cysteine + H+ in the cytosol. Cysteine synthase (EC 2.5.1.47, 2.5.1.65), encoded by k141_16_390 or k141_16_526.
- L-Cysteine <-> L-Alanine + Sulfur in the cytosol. Cysteine desulfurase, encoded by k141_16_255.
- 2-Oxoglutarate + L-Cysteine -> L-Glutamate + Mercaptopyruvate in the cytosol. Cysteine transaminase (EC 2.6.1.1, 2.6.1.3), encoded by k141_11_214 or k141_12_232.
- O-Acetyl-L-serine + Hydrogen sulfide -> Acetate + L-Cysteine + H+ in the cytosol. Cysteine synthase (EC 2.5.1.47, 2.5.1.65), encoded by k141_16_526.
- 3-Sulfino-L-alanine + 2-Oxoglutarate + H+ -> 3-Sulfinopyruvate + L-Glutamate in the cytosol. ASPA2, encoded by k141_12_232.
- 3'-Phosphoadenylyl sulfate + Reduced thioredoxin -> 2 H+ + Adenosine 3',5'-bisphosphate + Sulfite + Oxidized thioredoxin in the cytosol. Phosphoadenylyl-sulfate reductase (thioredoxin) (EC 1.8.4.8), encoded by k141_17_50.
- Acetyl-CoA + L-Serine <-> O-Acetyl-L-serine + Coenzyme A in the cytosol. Serine O-acetyltransferase (EC 2.3.1.30), encoded by k141_17_77.
- O-Acetyl-L-serine + Reduced thioredoxin + Thiosulfate -> Acetate + L-Cysteine + H+ + Sulfite + Oxidized thioredoxin in the cytosol. Cysteine synthase  Thiosulfate (EC 2.5.1.47, 2.5.1.49, 4.2.99.8), encoded by k141_16_390 or k141_16_526.
- O-Acetyl-L-serine + Thiosulfate -> Acetate + S-Sulfo-L-cysteine in the cytosol. O-acetyl-L-serine sulfhydrylase (EC 2.5.1.47), encoded by k141_16_304 or k141_16_526.
- 2 Reduced glutathione + S-Sulfo-L-cysteine -> L-Cysteine + Oxidized glutathione + H+ + Sulfite in the cytosol. S-sulfo-L-cysteine sulfite lyase, no gene assigned.

Subsystem: Cysteine Metabolism